One subsystem of YK0001 (franciscozorrilla/melanie_screen_GEMs), a genome-scale metabolic model of an organism or community that the file does not name: 13 reactions and 11 genes.
The model file names no subsystems; reactions are grouped by the subsystem or pathway that their identifiers have in BiGG, VMH, KEGG or MetaCyc, so a group may be only a fragment of its pathway.

1. Aspartate kinase, EC 2.7.2.4
   L-Aspartate + ATP <-> 4-Phospho-L-aspartate + ADP  (cytosol)
   Genes: NZ_CP059048_1_662

2. Aspartate-semialdehyde dehydrogenase, EC 1.2.1.11
   L-Aspartate 4-semialdehyde + NADP+ + Phosphate <-> 4-Phospho-L-aspartate + H+ + NADPH  (cytosol)
   Genes: NZ_CP059048_1_1583

3. L-allo-threonine dehydrogenase, EC 1.1.1.381
   L-Allo-threonine + NADP+ <-> L-2-Amino-3-oxobutanoate + H+ + NADPH  (cytosol)
   Genes: NZ_CP059048_1_1413 or NZ_CP059048_1_1474

4. Homoserine dehydrogenase (NADPH), EC 1.1.1.3
   L-Homoserine + NADP+ <-> L-Aspartate 4-semialdehyde + H+ + NADPH  (cytosol)
   Genes: NZ_CP059048_1_1060

5. Dihydrodipicolinate synthase
   L-Aspartate 4-semialdehyde + Pyruvate -> 2,3-Dihydrodipicolinate + H+ + 2 H2O  (cytosol)
   Genes: NZ_CP059048_1_1581

6. Dihydrodipicolinate reductase (NADPH), EC 1.3.1.26
   2,3-Dihydrodipicolinate + H+ + NADPH -> NADP+ + 2,3,4,5-Tetrahydrodipicolinate  (cytosol)
   Genes: NZ_CP059048_1_1499

7. Tetrahydrodipicolinate succinylase, EC 2.3.1.117
   H2O + Succinyl-CoA + 2,3,4,5-Tetrahydrodipicolinate -> CoA + N-Succinyl-2-L-amino-6-oxoheptanedioate  (cytosol)

8. Succinyldiaminopimelate transaminase, EC 2.6.1.17
   2-Oxoglutarate + N-Succinyl-LL-2,6-diaminoheptanedioate <-> L-Glutamate + N-Succinyl-2-L-amino-6-oxoheptanedioate  (cytosol)

9. Homoserine kinase, EC 2.7.1.39
   ATP + L-Homoserine -> ADP + H+ + O-Phospho-L-homoserine  (cytosol)
   Genes: NZ_CP059048_1_1061

10. Threonine synthase, EC 4.2.3.1
   H2O + O-Phospho-L-homoserine -> Phosphate + L-Threonine  (cytosol)
   Genes: NZ_CP059048_1_2146

11. Succinyl-diaminopimelate desuccinylase, EC 3.5.1.18
   H2O + N-Succinyl-LL-2,6-diaminoheptanedioate -> LL-2,6-Diaminoheptanedioate + Succinate  (cytosol)
   Genes: NZ_CP059048_1_778

12. Diaminopimelate epimerase, EC 5.1.1.7
   LL-2,6-Diaminoheptanedioate <-> Meso-2,6-Diaminoheptanedioate  (cytosol)

13. Diaminopimelate decarboxylase, EC 4.1.1.20
   Meso-2,6-Diaminoheptanedioate + H+ -> CO2 + L-Lysine  (cytosol)
   Genes: NZ_CP059048_1_1265

Genes: NZ_CP059048_1_1583, NZ_CP059048_1_662, NZ_CP059048_1_1413, NZ_CP059048_1_1474, NZ_CP059048_1_1265, NZ_CP059048_1_1499, NZ_CP059048_1_1581, NZ_CP059048_1_1060, NZ_CP059048_1_1061, NZ_CP059048_1_778, NZ_CP059048_1_2146

Subsystem: Threonine and Lysine Metabolism